One subsystem of AGORA2 Carnobacterium maltaricum DSM 20722, a genome-scale metabolic model of Carnobacterium maltaricum DSM 20722, version 2.01: 11 reactions and 8 genes.
Reactions are grouped by the subsystem they have in other AGORA2 strains.

1. 4-amino-4-deoxychorismate synthase, EC 2.6.1.85
   chorismate + L-glutamine → 4-amino-4-deoxychorismate + L-glutamate  (cytoplasm)
   Genes: IV75_RS02280
   MetaNetX MNXR30623

2. dihydrofolate synthase, EC 6.3.2.12
   ATP + Dihydropteroate + L-glutamate → ADP + 7,8-Dihydrofolate + H+ + phosphate  (cytoplasm)
   Genes: IV75_RS00485 and IV75_RS00485
   MetaNetX MNXR32670

3. dihydrofolate reductase, EC 1.5.1.3
   7,8-Dihydrofolate + NADP+ ⇌ Folate + NADPH  (cytoplasm)
   Genes: IV75_RS01910 or IV75_RS10040
   MetaNetX MNXR2269

4. Dihydrofolate Reductase, EC 1.5.1.3
   7,8-Dihydrofolate + H+ + NADPH ⇌ NADP+ + 5,6,7,8-Tetrahydrofolate  (cytoplasm)
   Genes: IV75_RS10040 or IV75_RS01910
   Rhea 15012; KEGG R00939; MetaNetX MNXR97401

5. TetrahydrofolateL-glutamate gamma-ligase (ADP-forming), EC 6.3.2.17
   ATP + L-glutamate + 5,6,7,8-Tetrahydrofolate → ADP + H+ + phosphate + Tetrahydrofolyl-[Glu](2)  (cytoplasm)
   Genes: IV75_RS00485 and IV75_RS00485
   MetaNetX MNXR82872

6. Formate-Tetrahydrofolate Ligase, EC 6.3.2.17
   ATP + Formate + 5,6,7,8-Tetrahydrofolate → 10-Formyltetrahydrofolate + ADP + phosphate  (cytoplasm)
   Genes: IV75_RS01875
   MetaNetX MNXR2319

7. Folylpolyglutamate Synthetase (10Fthf), EC 6.3.2.17
   10-Formyltetrahydrofolate + ATP + 4 L-glutamate → 10-formyltetrahydrofolate-[Glu](5) + ADP + 3 H2O + H+ + phosphate  (cytoplasm)
   Genes: IV75_RS00485 and IV75_RS00485
   MetaNetX MNXR81305

8. Methenyltetrahydrofolate Cyclohydrolase, EC 3.5.4.9
   H2O + 5,10-Methenyltetrahydrofolate ⇌ 10-Formyltetrahydrofolate + H+  (cytoplasm)
   Genes: IV75_RS01875 or (IV75_RS09950 and IV75_RS09950)
   Rhea 23703; KEGG R01655; MetaNetX MNXR101748

9. 5-Formethyltetrahydrofolate Cyclo-Ligase, EC 6.3.3.2
   5-formyltetrahydrofolate(2-) + ATP → ADP + 5,10-Methenyltetrahydrofolate + phosphate  (cytoplasm)
   Genes: IV75_RS09590
   Rhea 10491; KEGG R02301; MetaNetX MNXR99668

10. Methylenetetrahydrofolate Dehydrogenase (NADP), EC 1.5.1.5
   5,10-Methylenetetrahydrofolate + NADP+ ⇌ 5,10-Methenyltetrahydrofolate + NADPH  (cytoplasm)
   Genes: IV75_RS09950 and IV75_RS09950
   Rhea 22815; KEGG R01220; MetaNetX MNXR101749

11. methylenetetrahydrofolate reductase NADPH2, EC 1.5.1.20
   5-Methyltetrahydrofolate + NADP+ ⇌ 2 H+ + 5,10-Methylenetetrahydrofolate + NADPH  (cytoplasm)
   Genes: IV75_RS13990
   MetaNetX MNXR3645

Genes: IV75_RS02280, IV75_RS01910, IV75_RS10040, IV75_RS00485, IV75_RS09590, IV75_RS01875, IV75_RS13990, IV75_RS09950

Subsystem: Folate metabolism